2016_01_15_wt_biomass_reduction (marichards/methanococcus): Pyrimidine Conversions
Organism: an organism or community that the file does not name
9 reactions and 7 genes.

- H2O + UppppU -> UMP + UTP in the cytosol. P1,P4-Bis(5'-nucleosyl)-tetraphosphate nucleotidohydrolase (EC 3.6.1.17), encoded by mmp0331.
- ATP + NH3 + UTP <-> 2 H+ + Phosphate + ADP + CTP in the cytosol. UTP:ammonia ligase(ADP-forming) (EC 6.3.4.2), encoded by mmp0893.
- H2O + ATP + L-Glutamine + UTP -> 2 H+ + Phosphate + ADP + CTP + L-Glutamate in the cytosol. UTP:ammonia ligase(ADP-forming) (EC 6.3.4.2), encoded by mmp0893.
- ATP + dCMP <-> ADP + dCDP in the cytosol. ATP:CMP phosphotransferase (EC 2.7.4.14), encoded by mmp0626.
- ATP + CMP <-> ADP + CDP in the cytosol. ATP:CMP phosphotransferase (EC 2.7.4.14), encoded by mmp0626.
- H+ + H2O + 5-Methylcytosine -> NH3 + Thymine in the cytosol. 5-Methylcytosine aminohydrolase (EC 3.5.4.1), encoded by mmp0869.
- ITP + Cytidine <-> CMP + IDP in the cytosol. ITP:cytidine 5'-phosphotransferase (EC 2.7.1.48), encoded by mmp0626.
- dUMP + 5,10-Methylenetetrahydromethanopterin <-> dTMP + 7,8-Dihydromethanopterin in the cytosol. 5,10-Methylenetetrahydromethanopterin dUMP C-methyltransferase, encoded by mmp1379 and mmp0986.
- ATP + dTMP <-> ADP + dTDP in the cytosol. ATP:dTMP phosphotransferase (EC 2.7.4.12, 2.7.4.9), encoded by mmp1034.